Glycerophospholipid Metabolism in Escherichia coli str. K-12 substr. MG1655 (part 1 of 2)
Subsystem of cys_ana (SBRG/MetPath), a genome-scale metabolic model of Escherichia coli str. K-12 substr. MG1655. It holds 246 reactions and 24 genes.

1. Acyl-(acyl carrier protein):phosphate acyltransferase (C12:0) (ACPPAT120)
   Dodecanoyl-ACP (n-C12:0ACP) + H+ + Phosphate => Acyl carrier protein + Dodecanoly-phosphate (n-C12:0)  (cytosol)
   Genes: acpP [b1094] and plsX [b1090]

2. Acyl-phosphate:glycerol-3-phosphate acyltransferase (C12:0) (APG3PAT120)
   Dodecanoly-phosphate (n-C12:0) + Glycerol 3-phosphate => 1-dodecanoyl-sn-glycerol 3-phosphate + H+ + Phosphate  (cytosol)
   Genes: plsY [b3059]

3. 1-tetradecanoyl-sn-glycerol 3-phosphate O-acyltransferase (n-C12:0) (AGPAT120), EC 2.3.1.51
   1-dodecanoyl-sn-glycerol 3-phosphate + Dodecanoyl-ACP (n-C12:0ACP) => Acyl carrier protein + 1,2-didodecanoyl-sn-glycerol 3-phosphate  (cytosol)
   Genes: plsC [b3018]

4. CDP-diacylglycerol synthetase (n-C12:0) (DASYN120), EC 2.7.7.41
   CTP + H+ + 1,2-didodecanoyl-sn-glycerol 3-phosphate => CDP-1,2-didodecanoylglycerol + Diphosphate  (cytosol)
   Genes: cdsA [b0175]

5. CDP-Diacylglycerol pyrophostatase (n-C12:0) (CDAPPA120), EC 3.6.1.26
   CDP-1,2-didodecanoylglycerol + H2O => CMP + 2 H+ + 1,2-didodecanoyl-sn-glycerol 3-phosphate  (cytosol)
   Genes: cdh [b3918]

6. Phosphatidate phosphatase (n-C12:0) (PAPA120)
   H2O + 1,2-didodecanoyl-sn-glycerol 3-phosphate => 1,2-Diacyl-sn-glycerol (didodecanoyl, n-C12:0) + Phosphate  (cytosol)
   Genes: pgpB [b1278]

7. Diacylglycerol kinase (n-C12:0) (DAGK120)
   1,2-Diacyl-sn-glycerol (didodecanoyl, n-C12:0) + ATP => ADP + H+ + 1,2-didodecanoyl-sn-glycerol 3-phosphate  (cytosol)
   Genes: dgkA [b4042]

8. Phosphatidylglycerol synthase (n-C12:0) (PGSA120), EC 2.7.8.5
   CDP-1,2-didodecanoylglycerol + Glycerol 3-phosphate => CMP + H+ + Phosphatidylglycerophosphate (didodecanoyl, n-C12:0)  (cytosol)
   Genes: pgsA [b1912]

9. Phosphatidylglycerol phosphate phosphatase (n-C14:0) (PGPP120), EC 3.1.3.27
   H2O + Phosphatidylglycerophosphate (didodecanoyl, n-C12:0) => Phosphatidylglycerol (didodecanoyl, n-C12:0) + Phosphate  (cytosol)
   Genes: pgpB [b1278] or pgpA [b0418]

10. Lysophospholipase L2 (acyltransferase, 2-acyl-glycerophosphoethanolamine, n-C12:0) (LPLIPAL2ATE120)
   2-Acyl-sn-glycero-3-phosphoethanolamine (n-C12:0) + Phosphatidylglycerol (didodecanoyl, n-C12:0) => Acyl phosphatidylglycerol (n-C12:0) + Sn-Glycero-3-phosphoethanolamine  (cytosol)
   Genes: pldB [b3825]

11. Glycerophosphodiester phosphodiesterase (Glycerophosphoethanolamine) (GPDDA2), EC 3.1.4.2, 3.1.4.46
   Sn-Glycero-3-phosphoethanolamine + H2O => Ethanolamine + Glycerol 3-phosphate + H+  (cytosol)
   Genes: ugpQ [b3449]

12. Acyl-phosphate:glycerol-3-phosphate acyltransferase (C14:0) (APG3PAT140)
   Glycerol 3-phosphate + Tetradecanoyl-phosphate (n-C14:0) => 1-tetradecanoyl-sn-glycerol 3-phosphate + H+ + Phosphate  (cytosol)
   Genes: plsY [b3059]

13. 1-tetradecanoyl-sn-glycerol 3-phosphate O-acyltransferase (n-C14:0) (AGPAT140), EC 2.3.1.51
   1-tetradecanoyl-sn-glycerol 3-phosphate + Myristoyl-ACP (n-C14:0ACP) => Acyl carrier protein + 1,2-ditetradecanoyl-sn-glycerol 3-phosphate  (cytosol)
   Genes: plsC [b3018]

14. CDP-diacylglycerol synthetase (n-C14:0) (DASYN140), EC 2.7.7.41
   CTP + H+ + 1,2-ditetradecanoyl-sn-glycerol 3-phosphate => CDP-1,2-ditetradecanoylglycerol + Diphosphate  (cytosol)
   Genes: cdsA [b0175]

15. CDP-Diacylglycerol pyrophostatase (n-C14:0) (CDAPPA140), EC 3.6.1.26
   CDP-1,2-ditetradecanoylglycerol + H2O => CMP + 2 H+ + 1,2-ditetradecanoyl-sn-glycerol 3-phosphate  (cytosol)
   Genes: cdh [b3918]

16. Phosphatidate phosphatase (n-C14:0) (PAPA140)
   H2O + 1,2-ditetradecanoyl-sn-glycerol 3-phosphate => 1,2-Diacyl-sn-glycerol (ditetradecanoyl, n-C14:0) + Phosphate  (cytosol)
   Genes: pgpB [b1278]

17. Diacylglycerol kinase (n-C14:0) (DAGK140)
   1,2-Diacyl-sn-glycerol (ditetradecanoyl, n-C14:0) + ATP => ADP + H+ + 1,2-ditetradecanoyl-sn-glycerol 3-phosphate  (cytosol)
   Genes: dgkA [b4042]

18. Phosphatidylglycerol synthase (n-C14:0) (PGSA140)
   CDP-1,2-ditetradecanoylglycerol + Glycerol 3-phosphate => CMP + H+ + Phosphatidylglycerophosphate (ditetradecanoyl, n-C14:0)  (cytosol)
   Genes: pgsA [b1912]

19. Phosphatidylglycerol phosphate phosphatase (n-C14:0) (PGPP140)
   H2O + Phosphatidylglycerophosphate (ditetradecanoyl, n-C14:0) => Phosphatidylglycerol (ditetradecanoyl, n-C14:0) + Phosphate  (cytosol)
   Genes: pgpB [b1278] or pgpA [b0418]

20. Lysophospholipase L2 (acyltransferase, 2-acyl-glycerophosphoethanolamine, n-C14:0) (LPLIPAL2ATE140)
   2-Acyl-sn-glycero-3-phosphoethanolamine (n-C14:0) + Phosphatidylglycerol (ditetradecanoyl, n-C14:0) => Acyl phosphatidylglycerol (n-C14:0) + Sn-Glycero-3-phosphoethanolamine  (cytosol)
   Genes: pldB [b3825]

21. Lysophospholipase L2 (acyltransferase, 2-acyl-glycerophosphoglycerol, n-C14:0) (LPLIPAL2ATG140)
   2-Acyl-sn-glycero-3-phosphoglycerol (n-C14:0) + Phosphatidylglycerol (ditetradecanoyl, n-C14:0) => Acyl phosphatidylglycerol (n-C14:0) + Glycerophosphoglycerol  (cytosol)
   Genes: pldB [b3825]

22. Glycerophosphodiester phosphodiesterase (Glycerophosphoglycerol) (GPDDA4), EC 3.1.4.46
   Glycerophosphoglycerol + H2O => Glycerol + Glycerol 3-phosphate + H+  (cytosol)
   Genes: ugpQ [b3449]

23. Acyl-phosphate:glycerol-3-phosphate acyltransferase (C14:1) (APG3PAT141)
   Glycerol 3-phosphate + Tetradecanoyl-phosphate (n-C14:1) => 1-tetradec-7-enoyl-sn-glycerol 3-phosphate + H+ + Phosphate  (cytosol)
   Genes: plsY [b3059]

24. 1-tetradec-7-enoyl-sn-glycerol 3-phosphate O-acyltransferase (n-C14:1) (AGPAT141), EC 2.3.1.51
   1-tetradec-7-enoyl-sn-glycerol 3-phosphate + Cis-tetradec-7-enoyl-[acyl-carrier protein] (n-C14:1) => Acyl carrier protein + 1,2-ditetradec-7-enoyl-sn-glycerol 3-phosphate  (cytosol)
   Genes: plsC [b3018]

25. CDP-diacylglycerol synthetase (n-C14:1) (DASYN141), EC 2.7.7.41
   CTP + H+ + 1,2-ditetradec-7-enoyl-sn-glycerol 3-phosphate => CDP-1,2-ditetradec-7-enoylglycerol + Diphosphate  (cytosol)
   Genes: cdsA [b0175]

26. CDP-Diacylglycerol pyrophostatase (n-C14:1) (CDAPPA141), EC 3.6.1.26
   CDP-1,2-ditetradec-7-enoylglycerol + H2O => CMP + 2 H+ + 1,2-ditetradec-7-enoyl-sn-glycerol 3-phosphate  (cytosol)
   Genes: cdh [b3918]

27. Phosphatidate phosphatase (n-C14:1) (PAPA141)
   H2O + 1,2-ditetradec-7-enoyl-sn-glycerol 3-phosphate => 1,2-Diacyl-sn-glycerol (ditetradec-7-enoyl, n-C14:1) + Phosphate  (cytosol)
   Genes: pgpB [b1278]

28. Diacylglycerol kinase (n-C14:1) (DAGK141)
   1,2-Diacyl-sn-glycerol (ditetradec-7-enoyl, n-C14:1) + ATP => ADP + H+ + 1,2-ditetradec-7-enoyl-sn-glycerol 3-phosphate  (cytosol)
   Genes: dgkA [b4042]

29. Phosphatidylglycerol synthase (n-C14:1) (PGSA141)
   CDP-1,2-ditetradec-7-enoylglycerol + Glycerol 3-phosphate => CMP + H+ + Phosphatidylglycerophosphate (ditetradec-7-enoyl, n-C14:1)  (cytosol)
   Genes: pgsA [b1912]

30. Phosphatidylglycerol phosphate phosphatase (n-C14:1) (PGPP141)
   H2O + Phosphatidylglycerophosphate (ditetradec-7-enoyl, n-C14:1) => Phosphatidylglycerol (ditetradec-7-enoyl, n-C14:1) + Phosphate  (cytosol)
   Genes: pgpB [b1278] or pgpA [b0418]

31. Lysophospholipase L2 (acyltransferase, 2-acyl-glycerophosphoethanolamine, n-C14:1) (LPLIPAL2ATE141)
   2-Acyl-sn-glycero-3-phosphoethanolamine (n-C14:1) + Phosphatidylglycerol (ditetradec-7-enoyl, n-C14:1) => Acyl phosphatidylglycerol (n-C14:1) + Sn-Glycero-3-phosphoethanolamine  (cytosol)
   Genes: pldB [b3825]

32. Lysophospholipase L2 (acyltransferase, 2-acyl-glycerophosphoglycerol, n-C14:1) (LPLIPAL2ATG141)
   2-Acyl-sn-glycero-3-phosphoglycerol (n-C14:1) + Phosphatidylglycerol (ditetradec-7-enoyl, n-C14:1) => Acyl phosphatidylglycerol (n-C14:1) + Glycerophosphoglycerol  (cytosol)
   Genes: pldB [b3825]

33. Phosphatidylserine syntase (n-C14:1) (PSSA141)
   CDP-1,2-ditetradec-7-enoylglycerol + L-Serine => CMP + H+ + Phosphatidylserine (ditetradec-7-enoyl, n-C14:1)  (cytosol)
   Genes: pssA [b2585]

34. Phosphatidylserine decarboxylase (n-C14:1) (PSD141)
   H+ + Phosphatidylserine (ditetradec-7-enoyl, n-C14:1) => CO2 + Phosphatidylethanolamine (ditetradec-7-enoyl, n-C14:1)  (cytosol)
   Genes: psd [b4160]

35. Acyl-phosphate:glycerol-3-phosphate acyltransferase (C16:0) (APG3PAT160)
   Glycerol 3-phosphate + Hexadecanoyl-phosphate (n-C16:0) => 1-hexadecanoyl-sn-glycerol 3-phosphate + H+ + Phosphate  (cytosol)
   Genes: plsY [b3059]

36. 1-hexadecanoyl-sn-glycerol 3-phosphate O-acyltransferase (n-C16:0) (AGPAT160), EC 2.3.1.51
   1-hexadecanoyl-sn-glycerol 3-phosphate + Palmitoyl-ACP (n-C16:0ACP) => Acyl carrier protein + 1,2-dihexadecanoyl-sn-glycerol 3-phosphate  (cytosol)
   Genes: plsC [b3018]

37. CDP-diacylglycerol synthetase (n-C16:0) (DASYN160), EC 2.7.7.41
   CTP + H+ + 1,2-dihexadecanoyl-sn-glycerol 3-phosphate => CDP-1,2-dihexadecanoylglycerol + Diphosphate  (cytosol)
   Genes: cdsA [b0175]

38. CDP-Diacylglycerol pyrophostatase (n-C16:0) (CDAPPA160), EC 3.6.1.26
   CDP-1,2-dihexadecanoylglycerol + H2O => CMP + 2 H+ + 1,2-dihexadecanoyl-sn-glycerol 3-phosphate  (cytosol)
   Genes: cdh [b3918]

39. Phosphatidate phosphatase (n-C16:0) (PAPA160), EC 3.1.3.4
   H2O + 1,2-dihexadecanoyl-sn-glycerol 3-phosphate => 1,2-Diacyl-sn-glycerol (dihexadecanoyl, n-C16:0) + Phosphate  (cytosol)
   Genes: pgpB [b1278]

40. Diacylglycerol kinase (n-C16:0) (DAGK160), EC 2.7.1.107
   1,2-Diacyl-sn-glycerol (dihexadecanoyl, n-C16:0) + ATP => ADP + H+ + 1,2-dihexadecanoyl-sn-glycerol 3-phosphate  (cytosol)
   Genes: dgkA [b4042]

41. Phosphatidylglycerol synthase (n-C16:0) (PGSA160), EC 2.7.8.5
   CDP-1,2-dihexadecanoylglycerol + Glycerol 3-phosphate => CMP + H+ + Phosphatidylglycerophosphate (dihexadecanoyl, n-C16:0)  (cytosol)
   Genes: pgsA [b1912]

42. Phosphatidylglycerol phosphate phosphatase (n-C16:0) (PGPP160), EC 3.1.3.27
   H2O + Phosphatidylglycerophosphate (dihexadecanoyl, n-C16:0) => Phosphatidylglycerol (dihexadecanoyl, n-C16:0) + Phosphate  (cytosol)
   Genes: pgpA [b0418] or pgpB [b1278]

43. Lysophospholipase L2 (acyltransferase, 2-acyl-glycerophosphoethanolamine, n-C16:0) (LPLIPAL2ATE160)
   2-Acyl-sn-glycero-3-phosphoethanolamine (n-C16:0) + Phosphatidylglycerol (dihexadecanoyl, n-C16:0) => Acyl phosphatidylglycerol (n-C16:0) + Sn-Glycero-3-phosphoethanolamine  (cytosol)
   Genes: pldB [b3825]

44. Lysophospholipase L2 (acyltransferase, 2-acyl-glycerophosphoglycerol, n-C16:0) (LPLIPAL2ATG160)
   2-Acyl-sn-glycero-3-phosphoglycerol (n-C16:0) + Phosphatidylglycerol (dihexadecanoyl, n-C16:0) => Acyl phosphatidylglycerol (n-C16:0) + Glycerophosphoglycerol  (cytosol)
   Genes: pldB [b3825]

45. Phosphatidylserine syntase (n-C16:0) (PSSA160), EC 2.7.8.8
   CDP-1,2-dihexadecanoylglycerol + L-Serine => CMP + H+ + Phosphatidylserine (dihexadecanoyl, n-C16:0)  (cytosol)
   Genes: pssA [b2585]

46. Phosphatidylserine decarboxylase (n-C16:0) (PSD160), EC 4.1.1.65
   H+ + Phosphatidylserine (dihexadecanoyl, n-C16:0) => CO2 + Phosphatidylethanolamine (dihexadecanoyl, n-C16:0)  (cytosol)
   Genes: psd [b4160]

47. Acyl-phosphate:glycerol-3-phosphate acyltransferase (C16:1) (APG3PAT161)
   Glycerol 3-phosphate + Hexadecanoyl-phosphate (n-C16:1) => 1-hexadec-9-enoyl-sn-glycerol 3-phosphate + H+ + Phosphate  (cytosol)
   Genes: plsY [b3059]

48. 1-hexadec-7-enoyl-sn-glycerol 3-phosphate O-acyltransferase (n-C16:1) (AGPAT161), EC 2.3.1.51
   1-hexadec-9-enoyl-sn-glycerol 3-phosphate + Cis-hexadec-9-enoyl-[acyl-carrier protein] (n-C16:1) => Acyl carrier protein + 1,2-dihexadec-9-enoyl-sn-glycerol 3-phosphate  (cytosol)
   Genes: plsC [b3018]

49. CDP-diacylglycerol synthetase (n-C16:1) (DASYN161), EC 2.7.7.41
   CTP + H+ + 1,2-dihexadec-9-enoyl-sn-glycerol 3-phosphate => CDP-1,2-dihexadec-9-enoylglycerol + Diphosphate  (cytosol)
   Genes: cdsA [b0175]

50. CDP-Diacylglycerol pyrophostatase (n-C16:1) (CDAPPA161), EC 3.6.1.26
   CDP-1,2-dihexadec-9-enoylglycerol + H2O => CMP + 2 H+ + 1,2-dihexadec-9-enoyl-sn-glycerol 3-phosphate  (cytosol)
   Genes: cdh [b3918]

51. Phosphatidate phosphatase (n-C16:1) (PAPA161)
   H2O + 1,2-dihexadec-9-enoyl-sn-glycerol 3-phosphate => 1,2-Diacyl-sn-glycerol (dihexadec-9-enoyl, n-C16:1) + Phosphate  (cytosol)
   Genes: pgpB [b1278]

52. Diacylglycerol kinase (n-C16:1) (DAGK161)
   1,2-Diacyl-sn-glycerol (dihexadec-9-enoyl, n-C16:1) + ATP => ADP + H+ + 1,2-dihexadec-9-enoyl-sn-glycerol 3-phosphate  (cytosol)
   Genes: dgkA [b4042]

53. Phosphatidylglycerol synthase (n-C16:1) (PGSA161), EC 2.7.8.5
   CDP-1,2-dihexadec-9-enoylglycerol + Glycerol 3-phosphate => CMP + H+ + Phosphatidylglycerophosphate (dihexadec-9-enoyl, n-C16:1)  (cytosol)
   Genes: pgsA [b1912]

54. Phosphatidylglycerol phosphate phosphatase (n-C16:1) (PGPP161), EC 3.1.3.27
   H2O + Phosphatidylglycerophosphate (dihexadec-9-enoyl, n-C16:1) => Phosphatidylglycerol (dihexadec-9-enoyl, n-C16:1) + Phosphate  (cytosol)
   Genes: pgpB [b1278] or pgpA [b0418]

55. Cyclopropane fatty acid synthase (Phosphatidylglycerol, n-C16:0) (CFAS160G), EC 2.1.1.79
   2 S-Adenosyl-L-methionine + Phosphatidylglycerol (dihexadec-9-enoyl, n-C16:1) => 2 S-Adenosyl-L-homocysteine + Cyclopropane phosphatidylglycerol (dihexadec-9,10-cyclo-anoyl, n-C16:0 cyclo) + 2 H+  (cytosol)
   Genes: cfa [b1661]

56. Lysophospholipase L2 (acyltransferase, 2-acyl-glycerophosphoethanolamine, n-C16:1) (LPLIPAL2ATE161)
   2-Acyl-sn-glycero-3-phosphoethanolamine (n-C16:1) + Phosphatidylglycerol (dihexadec-9-enoyl, n-C16:1) => Acyl phosphatidylglycerol (n-C16:1) + Sn-Glycero-3-phosphoethanolamine  (cytosol)
   Genes: pldB [b3825]

57. Lysophospholipase L2 (acyltransferase, 2-acyl-glycerophosphoglycerol, n-C16:1) (LPLIPAL2ATG161)
   2-Acyl-sn-glycero-3-phosphoglycerol (n-C16:1) + Phosphatidylglycerol (dihexadec-9-enoyl, n-C16:1) => Acyl phosphatidylglycerol (n-C16:1) + Glycerophosphoglycerol  (cytosol)
   Genes: pldB [b3825]

58. Phosphatidylserine syntase (n-C16:1) (PSSA161), EC 2.7.8.8
   CDP-1,2-dihexadec-9-enoylglycerol + L-Serine => CMP + H+ + Phosphatidylserine (dihexadec-9-enoyl, n-C16:1)  (cytosol)
   Genes: pssA [b2585]

59. Phosphatidylserine decarboxylase (n-C16:1) (PSD161), EC 4.1.1.65
   H+ + Phosphatidylserine (dihexadec-9-enoyl, n-C16:1) => CO2 + Phosphatidylethanolamine (dihexadec-9enoyl, n-C16:1)  (cytosol)
   Genes: psd [b4160]

60. Cyclopropane fatty acid synthase (Phosphatidylethanolamine, n-C16:0) (CFAS160E), EC 2.1.1.79
   2 S-Adenosyl-L-methionine + Phosphatidylethanolamine (dihexadec-9enoyl, n-C16:1) => 2 S-Adenosyl-L-homocysteine + Cyclopropane phosphatidylethanolamine (dihexadec-9,10-cyclo-anoyl, n-C16:0 cyclo) + 2 H+  (cytosol)
   Genes: cfa [b1661]

61. Acyl-phosphate:glycerol-3-phosphate acyltransferase (C18:0) (APG3PAT180)
   Glycerol 3-phosphate + Octadecanoyl-phosphate (n-C18:0) => 1-octadecanoyl-sn-glycerol 3-phosphate + H+ + Phosphate  (cytosol)
   Genes: plsY [b3059]

62. 1-octadecanoyl-sn-glycerol 3-phosphate O-acyltransferase (n-C18:0) (AGPAT180), EC 2.3.1.51
   1-octadecanoyl-sn-glycerol 3-phosphate + Octadecanoyl-ACP (n-C18:0ACP) => Acyl carrier protein + 1,2-dioctadecanoyl-sn-glycerol 3-phosphate  (cytosol)
   Genes: plsC [b3018]

63. CDP-diacylglycerol synthetase (n-C18:0) (DASYN180), EC 2.7.7.41
   CTP + H+ + 1,2-dioctadecanoyl-sn-glycerol 3-phosphate => CDP-1,2-dioctadecanoylglycerol + Diphosphate  (cytosol)
   Genes: cdsA [b0175]

64. CDP-Diacylglycerol pyrophostatase (n-C18:0) (CDAPPA180), EC 3.6.1.26
   CDP-1,2-dioctadecanoylglycerol + H2O => CMP + 2 H+ + 1,2-dioctadecanoyl-sn-glycerol 3-phosphate  (cytosol)
   Genes: cdh [b3918]

65. Phosphatidate phosphatase (n-C18:0) (PAPA180)
   H2O + 1,2-dioctadecanoyl-sn-glycerol 3-phosphate => 1,2-Diacyl-sn-glycerol (dioctadecanoyl, n-C18:0) + Phosphate  (cytosol)
   Genes: pgpB [b1278]

66. Diacylglycerol kinase (n-C18:0) (DAGK180)
   1,2-Diacyl-sn-glycerol (dioctadecanoyl, n-C18:0) + ATP => ADP + H+ + 1,2-dioctadecanoyl-sn-glycerol 3-phosphate  (cytosol)
   Genes: dgkA [b4042]

67. Phosphatidylglycerol synthase (n-C18:0) (PGSA180), EC 2.7.8.5
   CDP-1,2-dioctadecanoylglycerol + Glycerol 3-phosphate => CMP + H+ + Phosphatidylglycerophosphate (dioctadecanoyl, n-C18:0)  (cytosol)
   Genes: pgsA [b1912]

68. Phosphatidylglycerol phosphate phosphatase (n-C18:0) (PGPP180), EC 3.1.3.27
   H2O + Phosphatidylglycerophosphate (dioctadecanoyl, n-C18:0) => Phosphatidylglycerol (dioctadecanoyl, n-C18:0) + Phosphate  (cytosol)
   Genes: pgpA [b0418] or pgpB [b1278]

69. Lysophospholipase L2 (acyltransferase, 2-acyl-glycerophosphoethanolamine, n-C18:0) (LPLIPAL2ATE180)
   2-Acyl-sn-glycero-3-phosphoethanolamine (n-C18:0) + Phosphatidylglycerol (dioctadecanoyl, n-C18:0) => Acyl phosphatidylglycerol (n-C18:0) + Sn-Glycero-3-phosphoethanolamine  (cytosol)
   Genes: pldB [b3825]

70. Lysophospholipase L2 (acyltransferase, 2-acyl-glycerophosphoglycerol, n-C18:0) (LPLIPAL2ATG180)
   2-Acyl-sn-glycero-3-phosphoglycerol (n-C18:0) + Phosphatidylglycerol (dioctadecanoyl, n-C18:0) => Acyl phosphatidylglycerol (n-C18:0) + Glycerophosphoglycerol  (cytosol)
   Genes: pldB [b3825]

71. Phosphatidylserine syntase (n-C18:0) (PSSA180), EC 2.7.8.8
   CDP-1,2-dioctadecanoylglycerol + L-Serine => CMP + H+ + Phosphatidylserine (dioctadecanoyl, n-C18:0)  (cytosol)
   Genes: pssA [b2585]

72. Phosphatidylserine decarboxylase (n-C18:0) (PSD180), EC 4.1.1.65
   H+ + Phosphatidylserine (dioctadecanoyl, n-C18:0) => CO2 + Phosphatidylethanolamine (dioctadecanoyl, n-C18:0)  (cytosol)
   Genes: psd [b4160]

73. Acyl-phosphate:glycerol-3-phosphate acyltransferase (C18:1) (APG3PAT181)
   Glycerol 3-phosphate + Octadecanoyl-phosphate (n-C18:1) => 1-octadec-11-enoyl-sn-glycerol 3-phosphate + H+ + Phosphate  (cytosol)
   Genes: plsY [b3059]

74. 1-octadec-7-enoyl-sn-glycerol 3-phosphate O-acyltransferase (n-C18:1) (AGPAT181), EC 2.3.1.51
   1-octadec-11-enoyl-sn-glycerol 3-phosphate + Cis-octadec-11-enoyl-[acyl-carrier protein] (n-C18:1) => Acyl carrier protein + 1,2-dioctadec-11-enoyl-sn-glycerol 3-phosphate  (cytosol)
   Genes: plsC [b3018]

75. CDP-diacylglycerol synthetase (n-C18:1) (DASYN181), EC 2.7.7.41
   CTP + H+ + 1,2-dioctadec-11-enoyl-sn-glycerol 3-phosphate => CDP-1,2-dioctadec-11-enoylglycerol + Diphosphate  (cytosol)
   Genes: cdsA [b0175]

76. CDP-Diacylglycerol pyrophostatase (n-C18:1) (CDAPPA181), EC 3.6.1.26
   CDP-1,2-dioctadec-11-enoylglycerol + H2O => CMP + 2 H+ + 1,2-dioctadec-11-enoyl-sn-glycerol 3-phosphate  (cytosol)
   Genes: cdh [b3918]

77. Phosphatidate phosphatase (n-C18:1) (PAPA181)
   H2O + 1,2-dioctadec-11-enoyl-sn-glycerol 3-phosphate => 1,2-Diacyl-sn-glycerol (dioctadec-11-enoyl, n-C18:1) + Phosphate  (cytosol)
   Genes: pgpB [b1278]

78. Diacylglycerol kinase (n-C18:1) (DAGK181)
   1,2-Diacyl-sn-glycerol (dioctadec-11-enoyl, n-C18:1) + ATP => ADP + H+ + 1,2-dioctadec-11-enoyl-sn-glycerol 3-phosphate  (cytosol)
   Genes: dgkA [b4042]

79. Phosphatidylglycerol synthase (n-C18:1) (PGSA181), EC 2.7.8.5
   CDP-1,2-dioctadec-11-enoylglycerol + Glycerol 3-phosphate => CMP + H+ + Phosphatidylglycerophosphate (dioctadec-11-enoyl, n-C18:1)  (cytosol)
   Genes: pgsA [b1912]

80. Phosphatidylglycerol phosphate phosphatase (n-C18:1) (PGPP181), EC 3.1.3.27
   H2O + Phosphatidylglycerophosphate (dioctadec-11-enoyl, n-C18:1) => Phosphatidylglycerol (dioctadec-11-enoyl, n-C18:1) + Phosphate  (cytosol)
   Genes: pgpB [b1278] or pgpA [b0418]

81. Cyclopropane fatty acid synthase (Phosphatidylglycerol, n-C18:0) (CFAS180G), EC 2.1.1.79
   2 S-Adenosyl-L-methionine + Phosphatidylglycerol (dioctadec-11-enoyl, n-C18:1) => 2 S-Adenosyl-L-homocysteine + Cyclopropane phosphatidylglycerol (dioctadec-11,12-cyclo-anoyl, n-C18:0 cyclo) + 2 H+  (cytosol)
   Genes: cfa [b1661]

82. Lysophospholipase L2 (acyltransferase, 2-acyl-glycerophosphoethanolamine, n-C18:1) (LPLIPAL2ATE181)
   2-Acyl-sn-glycero-3-phosphoethanolamine (n-C18:1) + Phosphatidylglycerol (dioctadec-11-enoyl, n-C18:1) => Acyl phosphatidylglycerol (n-C18:1) + Sn-Glycero-3-phosphoethanolamine  (cytosol)
   Genes: pldB [b3825]

83. Lysophospholipase L2 (acyltransferase, 2-acyl-glycerophosphoglycerol, n-C18:1) (LPLIPAL2ATG181)
   2-Acyl-sn-glycero-3-phosphoglycerol (n-C18:1) + Phosphatidylglycerol (dioctadec-11-enoyl, n-C18:1) => Acyl phosphatidylglycerol (n-C18:1) + Glycerophosphoglycerol  (cytosol)
   Genes: pldB [b3825]

84. Phosphatidylserine syntase (n-C18:1) (PSSA181), EC 2.7.8.8
   CDP-1,2-dioctadec-11-enoylglycerol + L-Serine => CMP + H+ + Phosphatidylserine (dioctadec-11-enoyl, n-C18:1)  (cytosol)
   Genes: pssA [b2585]

85. Phosphatidylserine decarboxylase (n-C18:1) (PSD181), EC 4.1.1.65
   H+ + Phosphatidylserine (dioctadec-11-enoyl, n-C18:1) => CO2 + Phosphatidylethanolamine (dioctadec-11-enoyl, n-C18:1)  (cytosol)
   Genes: psd [b4160]

86. Cyclopropane fatty acid synthase (Phosphatidylethanolamine, n-C18:0) (CFAS180E), EC 2.1.1.79
   2 S-Adenosyl-L-methionine + Phosphatidylethanolamine (dioctadec-11-enoyl, n-C18:1) => 2 S-Adenosyl-L-homocysteine + Cyclopropane phosphatidylethanolamine (dioctadec-11,12-cyclo-anoyl, n-C18:0 cyclo) + 2 H+  (cytosol)
   Genes: cfa [b1661]

87. Glycerol-3-phosphate acyltransferase (C12:0) (G3PAT120), EC 2.3.1.15
   Dodecanoyl-ACP (n-C12:0ACP) + Glycerol 3-phosphate => 1-dodecanoyl-sn-glycerol 3-phosphate + Acyl carrier protein  (cytosol)
   Genes: acpP [b1094] and plsB [b4041]

88. Glycerol-3-phosphate acyltransferase (C14:0) (G3PAT140), EC 2.3.1.15
   Glycerol 3-phosphate + Myristoyl-ACP (n-C14:0ACP) => 1-tetradecanoyl-sn-glycerol 3-phosphate + Acyl carrier protein  (cytosol)
   Genes: acpP [b1094] and plsB [b4041]

89. Glycerol-3-phosphate acyltransferase (C14:1) (G3PAT141), EC 2.3.1.15
   Glycerol 3-phosphate + Cis-tetradec-7-enoyl-[acyl-carrier protein] (n-C14:1) => 1-tetradec-7-enoyl-sn-glycerol 3-phosphate + Acyl carrier protein  (cytosol)
   Genes: acpP [b1094] and plsB [b4041]

90. Glycerol-3-phosphate acyltransferase (C16:0) (G3PAT160), EC 2.3.1.15
   Glycerol 3-phosphate + Palmitoyl-ACP (n-C16:0ACP) => 1-hexadecanoyl-sn-glycerol 3-phosphate + Acyl carrier protein  (cytosol)
   Genes: acpP [b1094] and plsB [b4041]

91. Glycerol-3-phosphate acyltransferase (C16:1) (G3PAT161), EC 2.3.1.15
   Glycerol 3-phosphate + Cis-hexadec-9-enoyl-[acyl-carrier protein] (n-C16:1) => 1-hexadec-9-enoyl-sn-glycerol 3-phosphate + Acyl carrier protein  (cytosol)
   Genes: acpP [b1094] and plsB [b4041]

92. Glycerol-3-phosphate acyltransferase (C18:0) (G3PAT180), EC 2.3.1.15
   Glycerol 3-phosphate + Octadecanoyl-ACP (n-C18:0ACP) => 1-octadecanoyl-sn-glycerol 3-phosphate + Acyl carrier protein  (cytosol)
   Genes: acpP [b1094] and plsB [b4041]

93. Glycerol-3-phosphate acyltransferase (C18:1) (G3PAT181), EC 2.3.1.15
   Glycerol 3-phosphate + Cis-octadec-11-enoyl-[acyl-carrier protein] (n-C18:1) => 1-octadec-11-enoyl-sn-glycerol 3-phosphate + Acyl carrier protein  (cytosol)
   Genes: acpP [b1094] and plsB [b4041]

94. Phosphatidylserine syntase (n-C14:0) (PSSA140)
   CDP-1,2-ditetradecanoylglycerol + L-Serine => CMP + H+ + Phosphatidylserine (ditetradecanoyl, n-C14:0)  (cytosol)
   Genes: pssA [b2585]

95. Phosphatidylserine decarboxylase (n-C14:0) (PSD140)
   H+ + Phosphatidylserine (ditetradecanoyl, n-C14:0) => CO2 + Phosphatidylethanolamine (ditetradecanoyl, n-C14:0)  (cytosol)
   Genes: psd [b4160]

96. Lysophospholipase L2 (acyltransferase, 2-acyl-glycerophosphoglycerol, n-C12:0) (LPLIPAL2ATG120)
   2-Acyl-sn-glycero-3-phosphoglycerol (n-C12:0) + Phosphatidylglycerol (didodecanoyl, n-C12:0) => Acyl phosphatidylglycerol (n-C12:0) + Glycerophosphoglycerol  (cytosol)
   Genes: pldB [b3825]

97. Phosphatidylserine syntase (n-C12:0) (PSSA120), EC 2.7.8.8
   CDP-1,2-didodecanoylglycerol + L-Serine => CMP + H+ + Phosphatidylserine (didodecanoyl, n-C12:0)  (cytosol)
   Genes: pssA [b2585]

98. Phosphatidylserine decarboxylase (n-C12:0) (PSD120), EC 4.1.1.65
   H+ + Phosphatidylserine (didodecanoyl, n-C12:0) => CO2 + Phosphatidylethanolamine (didodecanoyl, n-C12:0)  (cytosol)
   Genes: psd [b4160]

99. Acylphosphatase (C12:0) (APH120)
   Dodecanoly-phosphate (n-C12:0) + H2O => Dodecanoate (n-C12:0) + 2 H+ + Phosphate  (cytosol)
   Genes: yccX [b0968]

100. 2-acyl-glycerophospho-ethanolamine acyltransferase (n-C12:0) (2AGPEAT120)
   2-Acyl-sn-glycero-3-phosphoethanolamine (n-C12:0) + ATP + Dodecanoate (n-C12:0) => AMP + Phosphatidylethanolamine (didodecanoyl, n-C12:0) + Diphosphate  (cytosol)
   Genes: aas [b2836]

101. 2-acyl-glycerophospho-glycerol acyltransferase (n-C12:0) (2AGPGAT120)
   2-Acyl-sn-glycero-3-phosphoglycerol (n-C12:0) + ATP + Dodecanoate (n-C12:0) => AMP + Phosphatidylglycerol (didodecanoyl, n-C12:0) + Diphosphate  (cytosol)
   Genes: aas [b2836]

102. Acyl-(acyl carrier protein):phosphate acyltransferase (C14:0) (ACPPAT140)
   H+ + Myristoyl-ACP (n-C14:0ACP) + Phosphate => Acyl carrier protein + Tetradecanoyl-phosphate (n-C14:0)  (cytosol)
   Genes: acpP [b1094] and plsX [b1090]

103. Acylphosphatase (C14:0) (APH140)
   H2O + Tetradecanoyl-phosphate (n-C14:0) => 2 H+ + Phosphate + Tetradecanoate (n-C14:0)  (cytosol)
   Genes: yccX [b0968]

104. 2-acyl-glycerophospho-ethanolamine acyltransferase (n-C14:0) (2AGPEAT140)
   2-Acyl-sn-glycero-3-phosphoethanolamine (n-C14:0) + ATP + Tetradecanoate (n-C14:0) => AMP + Phosphatidylethanolamine (ditetradecanoyl, n-C14:0) + Diphosphate  (cytosol)
   Genes: aas [b2836]

105. 2-acyl-glycerophospho-glycerol acyltransferase (n-C14:0) (2AGPGAT140)
   2-Acyl-sn-glycero-3-phosphoglycerol (n-C14:0) + ATP + Tetradecanoate (n-C14:0) => AMP + Phosphatidylglycerol (ditetradecanoyl, n-C14:0) + Diphosphate  (cytosol)
   Genes: aas [b2836]

106. Acyl-(acyl carrier protein):phosphate acyltransferase (C14:1) (ACPPAT141)
   H+ + Phosphate + Cis-tetradec-7-enoyl-[acyl-carrier protein] (n-C14:1) => Acyl carrier protein + Tetradecanoyl-phosphate (n-C14:1)  (cytosol)
   Genes: acpP [b1094] and plsX [b1090]

107. Acylphosphatase (C14:1) (APH141)
   H2O + Tetradecanoyl-phosphate (n-C14:1) => 2 H+ + Phosphate + Tetradecenoate (n-C14:1)  (cytosol)
   Genes: yccX [b0968]

108. 2-acyl-glycerophospho-ethanolamine acyltransferase (n-C14:1) (2AGPEAT141)
   2-Acyl-sn-glycero-3-phosphoethanolamine (n-C14:1) + ATP + Tetradecenoate (n-C14:1) => AMP + Phosphatidylethanolamine (ditetradec-7-enoyl, n-C14:1) + Diphosphate  (cytosol)
   Genes: aas [b2836]

109. 2-acyl-glycerophospho-glycerol acyltransferase (n-C14:1) (2AGPGAT141)
   2-Acyl-sn-glycero-3-phosphoglycerol (n-C14:1) + ATP + Tetradecenoate (n-C14:1) => AMP + Phosphatidylglycerol (ditetradec-7-enoyl, n-C14:1) + Diphosphate  (cytosol)
   Genes: aas [b2836]

110. Acyl-(acyl carrier protein):phosphate acyltransferase (C16:0) (ACPPAT160)
   H+ + Palmitoyl-ACP (n-C16:0ACP) + Phosphate => Acyl carrier protein + Hexadecanoyl-phosphate (n-C16:0)  (cytosol)
   Genes: acpP [b1094] and plsX [b1090]

111. Acylphosphatase (C16:0) (APH160)
   H2O + Hexadecanoyl-phosphate (n-C16:0) => 2 H+ + Hexadecanoate (n-C16:0) + Phosphate  (cytosol)
   Genes: yccX [b0968]

112. 2-acyl-glycerophospho-ethanolamine acyltransferase (n-C16:0) (2AGPEAT160), EC 2.3.1.40
   2-Acyl-sn-glycero-3-phosphoethanolamine (n-C16:0) + ATP + Hexadecanoate (n-C16:0) => AMP + Phosphatidylethanolamine (dihexadecanoyl, n-C16:0) + Diphosphate  (cytosol)
   Genes: aas [b2836]

113. 2-acyl-glycerophospho-glycerol acyltransferase (n-C16:0) (2AGPGAT160)
   2-Acyl-sn-glycero-3-phosphoglycerol (n-C16:0) + ATP + Hexadecanoate (n-C16:0) => AMP + Phosphatidylglycerol (dihexadecanoyl, n-C16:0) + Diphosphate  (cytosol)
   Genes: aas [b2836]

114. Acyl-(acyl carrier protein):phosphate acyltransferase (C16:1) (ACPPAT161)
   H+ + Cis-hexadec-9-enoyl-[acyl-carrier protein] (n-C16:1) + Phosphate => Acyl carrier protein + Hexadecanoyl-phosphate (n-C16:1)  (cytosol)
   Genes: acpP [b1094] and plsX [b1090]

115. Acylphosphatase (C16:1) (APH161)
   H2O + Hexadecanoyl-phosphate (n-C16:1) => 2 H+ + Hexadecenoate (n-C16:1) + Phosphate  (cytosol)
   Genes: yccX [b0968]

116. 2-acyl-glycerophospho-ethanolamine acyltransferase (n-C16:1) (2AGPEAT161)
   2-Acyl-sn-glycero-3-phosphoethanolamine (n-C16:1) + ATP + Hexadecenoate (n-C16:1) => AMP + Phosphatidylethanolamine (dihexadec-9enoyl, n-C16:1) + Diphosphate  (cytosol)
   Genes: aas [b2836]

117. 2-acyl-glycerophospho-glycerol acyltransferase (n-C16:1) (2AGPGAT161)
   2-Acyl-sn-glycero-3-phosphoglycerol (n-C16:1) + ATP + Hexadecenoate (n-C16:1) => AMP + Phosphatidylglycerol (dihexadec-9-enoyl, n-C16:1) + Diphosphate  (cytosol)
   Genes: aas [b2836]

118. Acyl-(acyl carrier protein):phosphate acyltransferase (C18:0) (ACPPAT180)
   H+ + Octadecanoyl-ACP (n-C18:0ACP) + Phosphate => Acyl carrier protein + Octadecanoyl-phosphate (n-C18:0)  (cytosol)
   Genes: acpP [b1094] and plsX [b1090]

119. Acylphosphatase (C18:0) (APH180)
   H2O + Octadecanoyl-phosphate (n-C18:0) => 2 H+ + Octadecanoate (n-C18:0) + Phosphate  (cytosol)
   Genes: yccX [b0968]

120. 2-acyl-glycerophospho-ethanolamine acyltransferase (n-C18:0) (2AGPEAT180), EC 2.3.1.40
   2-Acyl-sn-glycero-3-phosphoethanolamine (n-C18:0) + ATP + Octadecanoate (n-C18:0) => AMP + Phosphatidylethanolamine (dioctadecanoyl, n-C18:0) + Diphosphate  (cytosol)
   Genes: aas [b2836]

121. 2-acyl-glycerophospho-glycerol acyltransferase (n-C18:0) (2AGPGAT180)
   2-Acyl-sn-glycero-3-phosphoglycerol (n-C18:0) + ATP + Octadecanoate (n-C18:0) => AMP + Phosphatidylglycerol (dioctadecanoyl, n-C18:0) + Diphosphate  (cytosol)
   Genes: aas [b2836]

122. Acyl-(acyl carrier protein):phosphate acyltransferase (C18:1) (ACPPAT181)
   H+ + Cis-octadec-11-enoyl-[acyl-carrier protein] (n-C18:1) + Phosphate => Acyl carrier protein + Octadecanoyl-phosphate (n-C18:1)  (cytosol)
   Genes: acpP [b1094] and plsX [b1090]

123. Acylphosphatase (C18:1) (APH181)
   H2O + Octadecanoyl-phosphate (n-C18:1) => 2 H+ + Octadecenoate (n-C18:1) + Phosphate  (cytosol)
   Genes: yccX [b0968]

124. 2-acyl-glycerophospho-ethanolamine acyltransferase (n-C18:1) (2AGPEAT181)
   2-Acyl-sn-glycero-3-phosphoethanolamine (n-C18:1) + ATP + Octadecenoate (n-C18:1) => AMP + Phosphatidylethanolamine (dioctadec-11-enoyl, n-C18:1) + Diphosphate  (cytosol)
   Genes: aas [b2836]